Pathogenic Escherichia coli infection - Pectobacterium atrosepticum 21A
KEGG pathway pato05130
Organism: Pectobacterium atrosepticum 21A (Prokaryotes > Bacteria > Enterobacteria > Pectobacterium)
The steps and any description are KEGG's general ones. This genome's genes are matched to them by orthology.
Class: Human Diseases > Infectious disease: bacterial

Enteropathogenic E. coli (EPEC) and enterohemorrhagic E. coli (EHEC) are closely related pathogenic strains of Escherichia coli. The hallmark of EPEC/EHEC infections is induction of attaching and effacing (A/E) lesions that damage intestinal epithelial cells. The capacity to form A/E lesions is encoded mainly by the locus of enterocyte effacement (LEE) pathogenicity island. Tir, Map, EspF, EspG are known LEE-encoded effector proteins secreted via the type III secretion system, which is also LEE-encoded, into the host cell. EPEC and EHEC Tir's link the extracellular bacterium to the cell cytoskeleton. Map and EspF are involved in mitochondrion membrane permeabilization. EspG interacts with tubulins and stimulates microtubule destabilization. LEE-encoded adhesin or intimin (Eae) is exported via the general secretory pathway to the periplasm, where it is inserted into the outer membrane. In addition to Tir, two potential host cell-carried intimin receptors, beta1 integrin (ITGB1) and nucleolin (NCL), have so far been identified. The distinguishing feature of EHEC is the elaboration of Shiga-like toxin (Stx). Stx cleaves ribosomal RNA, thereby disrupting protein synthesis and killing the intoxicated epithelial or endothelial cells.

[Genes]
* gapA (GZ59_22140): glyceraldehyde 3-phosphate dehydrogenase a [K00134; EC 1.2.1.12]
